AGORA2 Escherichia coli O83 H1 str NRG 857C: Alanine and aspartate metabolism
Organism: Escherichia coli O83 H1 str NRG 857C
10 reactions and 14 genes.

reaction | equation | compartment | EC | gene rule | PMID
Alanine Racemase | L-alanine ⇌ D-alanine | cytosol | 5.1.1.1 | 685038.3.1217.peg or 685038.3.4132.peg | -
D-alanine--D-alanine ligase (EC 6.3.2.4) | 2 D-alanine + ATP → ADP + D-Alanyl-D-alanine + H+ + phosphate | cytosol | 6.3.2.4 | - | -
D-Amino acid dehydrogenase | D-alanine + FAD + H2O → FADH2 + Ammonium + Pyruvate | cytosol | 1.4.99.1 | NRG857_06070 | -
Argininosuccinate Lyase | N(omega)-(L-Arginino)succinate ⇌ L-arginine + Fumarate | cytosol | 4.3.2.1 | 685038.3.1100_25.peg or 685038.3.4037_26.peg | -
Argininosuccinate Synthase | L-aspartate + ATP + L-citrulline → AMP + N(omega)-(L-Arginino)succinate + H+ + Diphosphate | cytosol | 6.3.4.5 | 685038.3.3213_23.peg | -
Asparagine Synthase (Glutamine-Hydrolysing) | L-aspartate + ATP + L-glutamine + H2O → AMP + L-asparagine + L-glutamate + H+ + Diphosphate | cytosol | 6.3.5.4 | 685038.3.602_11.peg | -
L-Asparagine Amidohydrolase / Cyanoamino Acid Metabolism / Nitrogen Metabolism Ec:3.5.1.1 Ec:3.5.1.38 | L-asparagine + H2O → L-aspartate + Ammonium | cytosol | 3.5.1.38 | 685038.3.1784_16.peg or 685038.3.2965_15.peg | -
asparagine synthetase | L-aspartate + ATP + Ammonium → AMP + L-asparagine + H+ + Diphosphate | cytosol | 6.3.1.1 | 685038.3.3808.peg | -
L-aspartase | L-aspartate → Fumarate + Ammonium | cytosol | 4.3.1.1 | NRG857_21055 | -
Aspartate Transaminase | 2-Oxoglutarate + L-aspartate ⇌ L-glutamate + Oxaloacetate | cytosol | 2.6.1.1 | 685038.3.1431.peg or 685038.3.2663.peg or 685038.3.860.peg | -

Genes: 685038.3.1217.peg, 685038.3.4132.peg, 685038.3.1100_25.peg, 685038.3.4037_26.peg, 685038.3.3213_23.peg, 685038.3.602_11.peg, 685038.3.3808.peg, NRG857_21055, 685038.3.1431.peg, 685038.3.2663.peg, 685038.3.860.peg, NRG857_06070, 685038.3.1784_16.peg, 685038.3.2965_15.peg